AGORA2 Enterococcus faecium E1644: genome-scale metabolic model of Enterococcus faecium E1644 (version 2.01)
AGORA2 reconstructs the metabolism of human-associated microbes: drafts from KBase/ModelSEED refined with the DEMETER pipeline (Heinken et al. 2023, PMID 36658342).

The model has 1079 reactions, 954 metabolites and 753 genes. Metabolites by compartment: cytosol 804, extracellular space 150.

Subsystems (reactions, genes):
- Exchange/demand reaction: 163, 117
- Transport, extracellular: 158, 181
- Glycerophospholipid metabolism: 112, 21
- Fatty acid synthesis: 101, 6
- Cell wall biosynthesis: 57, 27
- Nucleotide interconversion: 57, 31
- Glycolysis/gluconeogenesis: 29, 42
- Pentose phosphate pathway: 24, 23
- Pyrimidine synthesis: 22, 15
- Ubiquinone and other terpenoid-quinone biosynthesis: 19, 2
- Pyruvate metabolism: 18, 21
- Peptide metabolism: 18, 3
- Arginine and proline metabolism: 12, 13
- Methionine and cysteine metabolism: 12, 18
- Terpenoid backbone biosynthesis: 12, 5
- Pentose and glucuronate interconversions: 11, 13
- Aminosugar metabolism: 11, 11
- CoA synthesis: 11, 12
- Purine synthesis: 11, 12
- Phenylalanine metabolism: 11, 14
- Folate metabolism: 11, 12
- Fructose and mannose metabolism: 11, 10
- Galactose metabolism: 10, 11
- NAD metabolism: 10, 8
- Starch and sucrose metabolism: 9, 9
- Glycine, serine, alanine, and threonine metabolism: 8, 8
- Lysine metabolism: 7, 7
- Purine catabolism: 7, 6
- Valine, leucine, and isoleucine metabolism: 7, 4
- Plant polysaccharide degradation: 7, 3
- Pyrimidine catabolism: 7, 6
- Citric acid cycle: 7, 6
- Vitamin B12 metabolism: 6, 0
- Alanine and aspartate metabolism: 6, 8
- Reactions with no subsystem: 6, 6
- Tyrosine metabolism: 5, 8
- Glutamate metabolism: 5, 5
- Squalene and cholesterol synthesis: 5, 5
- Thiamine metabolism: 5, 6
- Propanoate metabolism: 4, 4
- Nucleotide salvage pathway: 4, 4
- Glutathione metabolism: 4, 5
- Drug metabolism: 4, 2
- Cholesterol metabolism: 4, 4
- Vitamin B6 metabolism: 4, 5
- Vitamin B2 metabolism: 4, 6
- Bile acid metabolism: 4, 3
- Glyoxylate and dicarboxylate metabolism: 3, 2
- Inositol phosphate metabolism: 3, 1
- ROS detoxification: 3, 3
- Benzoate degradation: 2, 2
- Butanoate metabolism: 2, 1
- Fatty acid oxidation: 2, 4
- Nucleotide sugar metabolism: 2, 3
- Urea cycle: 2, 1
- Others: 2, 5
- Methane metabolism: 1, 1
- Phosphonate and phosphinate metabolism: 1, 1
- Ascorbate and aldarate metabolism: 1, 1
- Beta-alanine metabolism: 1, 1
- Biotin metabolism: 1, 3
- Heme synthesis: 1, 1
- Heparan sulfate degradation: 1, 2
- tRNA Charging: 1, 1
- Miscellaneous: 1, 0
- Histidine metabolism: 1, 2
- Selenoamino acid metabolism: 1, 1
- Biosynthesis of siderophore group nonribosomal peptides: 1, 2
- Aminophosphonate metabolism: 1, 2
- Oxidative phosphorylation: 1, 1
- Lipoate metabolism: 1, 1
- Lipopolysaccharide biosynthesis: 1, 1
- Sulfur metabolism: 1, 2
- Unassigned: 1, 3